# Fructose and mannose metabolism - Agathobacter rectalis M104/1
KEGG pathway era00051
Organism: Agathobacter rectalis M104/1 (Prokaryotes > Bacteria > Clostridia > Agathobacter)
The steps and any description are KEGG's general ones. This genome's genes are matched to them by orthology.
Class: Metabolism > Carbohydrate metabolism

Reactions:
D-Fructose => D-Fructose 6-phosphate. ATP + D-Fructose <=> ADP + D-Fructose 6-phosphate (R00760, EC 2.7.1.4). Catalysed by fructokinase: ERE_04660, ERE_03900, ERE_17280.
D-Fructose 6-phosphate => D-Fructose 1,6-bisphosphate. ATP + D-Fructose 6-phosphate <=> ADP + D-Fructose 1,6-bisphosphate (R00756, EC 2.7.1.11). Catalysed by 6-phosphofructokinase 1: ERE_20590; ATP-dependent phosphofructokinase / diphosphate-dependent phosphofructokinase: ERE_06040, ERE_05110.
D-Fructose 1,6-bisphosphate => D-Fructose 6-phosphate. D-Fructose 1,6-bisphosphate + H2O <=> D-Fructose 6-phosphate + Orthophosphate (R00762, EC 3.1.3.11). Catalysed by fructose-1,6-bisphosphatase III: ERE_16260, ERE_21800.
D-Fructose 6-phosphate <=> D-Fructose 1,6-bisphosphate. Diphosphate + D-Fructose 6-phosphate <=> Orthophosphate + D-Fructose 1,6-bisphosphate (R00764, EC 2.7.1.90). Catalysed by ATP-dependent phosphofructokinase / diphosphate-dependent phosphofructokinase: ERE_06040, ERE_05110.
D-Fructose 1,6-bisphosphate <=> D-Glyceraldehyde 3-phosphate. D-Fructose 1,6-bisphosphate <=> Glycerone phosphate + D-Glyceraldehyde 3-phosphate (R01068, EC 4.1.2.13). Catalysed by fructose-bisphosphate aldolase, class II: ERE_22870.
D-Glyceraldehyde 3-phosphate <=> Glycerone phosphate (R01015, EC 5.3.1.1). Catalysed by triosephosphate isomerase (TIM): ERE_15610.
D-Fructose 1-phosphate <=> Glycerone phosphate + D-Glyceraldehyde (R02568, EC 4.1.2.13). Catalysed by fructose-bisphosphate aldolase, class II: ERE_22870.
D-Fructose 1-phosphate => D-Fructose 1,6-bisphosphate. ATP + D-Fructose 1-phosphate <=> ADP + D-Fructose 1,6-bisphosphate (R13203, EC 2.7.1.56). Catalysed by 1-phosphofructokinase: ERE_01760.
D-Fructose => D-Fructose 1-phosphate. Protein N(pi)-phospho-L-histidine + D-Fructose <=> Protein histidine + D-Fructose 1-phosphate (R03232, EC 2.7.1.202). Catalysed by fructose PTS system EIIBC or EIIC component: ERE_01770.
D-Sorbitol <=> D-Fructose. D-Sorbitol + NAD+ <=> D-Fructose + NADH + H+ (R00875, EC 1.1.1.14). Catalysed by L-iditol 2-dehydrogenase: ERE_17310.
D-Allose 6-phosphate <=> D-Allulose 6-phosphate (R09030, EC 5.3.1.6). Catalysed by ribose 5-phosphate isomerase B: ERE_16490.
